D-Alanine metabolism in Burkholderia pseudomallei (strain 668)
Subsystem of Path2Models BMID000000141060, a genome-scale metabolic model of Burkholderia pseudomallei (strain 668). It holds 3 reactions and 8 genes.
The model assigns no subsystems; reactions are grouped by the KEGG pathway of their KEGG reaction, so a group may be only a fragment of its pathway. Arrows are two-way because the pipeline did not curate directions.

- H(+) + D-alanyl-D-alanine + ADP + phosphate ⇌ 2 D-alanine zwitterion + ATP in the intracellular. D-alanine:D-alanine ligase (ADP-forming) (EC 6.3.2.4), encoded by BURPS668_3523 or MetaCyc_GJ9C_3516_MONOMER.
- pyruvate + D-glutamate ⇌ D-alanine zwitterion + 2-oxoglutarate in the intracellular. D-Alanine:2-oxoglutarate aminotransferase (EC 2.6.1.21), encoded by BURPS668_0439 or MetaCyc_GJ9C_438_MONOMER.
- D-alanine zwitterion ⇌ L-alanine zwitterion in the intracellular. alanine racemase (EC 5.1.1.1), encoded by BURPS668_2458 or BURPS668_A1047 or MetaCyc_GJ9C_5018_MONOMER or MetaCyc_GJ9C_2452_MONOMER.